One subsystem of AGORA2 Escherichia coli O10K5LH4 str ATCC 23506, a genome-scale metabolic model of Escherichia coli O10K5LH4 str ATCC 23506, version 2.01: 9 reactions and 19 genes.

1. 3, 4-Dihydroxyphenylethyleneglycol:NAD+ Oxidoreductase, EC 1.1.1.1
   3,4-Dihydroxymandelaldehyde + H+ + NADH <=> 3,4-Dihydroxyphenylethyleneglycol + NAD+  (cytosol)
   Genes: WP_000737348.1 or ECK5_RS03785 or ECK5_RS15215 or WP_000741518.1 or WP_001058802.1 or ECK5_RS09970 or ECK5_RS08890
   Rhea 31150; KEGG R04880; MetaNetX MNXR94833

2. Arogenate dehydrogenase (NAD+), EC 1.3.1.43
   L-Arogenate + NAD+ <=> CO2 + NADH + L-tyrosine  (cytosol)
   Genes: 1246623.3.4239_10_23.peg
   MetaNetX MNXR7251

3. 2-iminoacetate synthase
   S-Adenosyl-L-methionine + NADPH + L-tyrosine <=> 5-Deoxyadenosine + H+ + Iminoglycine + L-methionine + NADP+ + p-Cresol  (cytosol)
   Genes: 1246623.3.51.peg

4. Tyrosine Transaminase, EC 2.6.1.1, 2.6.1.5, 2.6.1.57, 2.6.1.9
   2-Oxoglutarate + L-tyrosine <=> 3-(4-hydroxyphenyl)pyruvate + L-glutamate  (cytosol)
   Genes: 1246623.3.2025_21.peg or 1246623.3.3774_20.peg or 1246623.3.3832_21.peg or 1246623.3.3926_16.peg or 1246623.3.4528_21.peg
   KEGG R00734; MetaNetX MNXR105000

5. 4-Hydroxyphenylpyruvate:Oxygen Oxidoreductase, EC 1.13.11.27
   3-(4-hydroxyphenyl)pyruvate + O2 => CO2 + homogentisate  (cytosol)
   Genes: (ECK5_RS13210 or WP_001702550.1) or (ECK5_RS13210 or WP_001702550.1)
   Rhea 16192; KEGG R02521; MetaNetX MNXR94843

6. 3-Maleylpyruvate cis-trans-isomerase
   Maleylpyruvate <=> 3-Fumarylpyruvate  (cytosol)
   Genes: WP_000861334.1

7. prephenate dehydrogenase, EC 1.3.1.12
   NAD+ + Prephenate => 3-(4-hydroxyphenyl)pyruvate + CO2 + NADH  (cytosol)
   Genes: 1246623.3.4239_10_23.peg
   MetaNetX MNXR4402

8. PrephenateNADP+ oxidoreductase(decarboxylating), EC 1.3.1.13
   NADP+ + Prephenate => 3-(4-hydroxyphenyl)pyruvate + CO2 + NADPH  (cytosol)
   Genes: ECK5_RS03715
   MetaNetX MNXR4403

9. Tyramine:Oxygen Oxidoreductase (Deaminating) (Flavin-Containing) (Cytosol), EC 1.4.3.21, 1.4.3.4, 1.4.9.2, 1.4.99.4
   H2O + O2 + Tyramine => (4-hydroxyphenyl)acetaldehyde + Hydrogen peroxide + Ammonium  (cytosol)
   Genes: ECK5_RS20940
   KEGG R02382; MetaNetX MNXR104996

Subsystem: Tyrosine metabolism